Pyrimidine metabolism in Butyrivibrio fibrisolvens 16/4
Subsystem of Path2Models BMID000000142299, a genome-scale metabolic model of Butyrivibrio fibrisolvens 16/4. It holds 54 reactions and 37 genes.
The model assigns no subsystems; reactions are grouped by the KEGG pathway of their KEGG reaction, so a group may be only a fragment of its pathway. Arrows are two-way because the pipeline did not curate directions.

1. ATP:UMP phosphotransferase, EC 2.7.4.14, 2.7.4.22, 2.7.4.25, 2.7.4.4
   UDP + ADP <-> ATP + UMP(2-)  (intracellular)
   Genes: CIY_20830 or CIY_18110

2. UMP:diphosphate phospho-alpha-D-ribosyltransferase, EC 2.4.2.9
   uracil + 5-phosphoribosyl diphosphate <-> diphosphate(3-) + UMP(2-)  (intracellular)
   Genes: CIY_03520

3. Orotidine-5'-phosphate:diphosphate phospho-alpha-D-ribosyl-transferase, EC 2.4.2.10
   orotate + 5-phosphoribosyl diphosphate <-> diphosphate(3-) + orotidine 5'-phosphate(3-)  (intracellular)
   Genes: CIY_12060 or CIY_33910

4. orotidine-5'-phosphate carboxy-lyase (UMP-forming), EC 4.1.1.23
   H(+) + orotidine 5'-phosphate(3-) <-> CO(2) + UMP(2-)  (intracellular)
   Genes: CIY_00490

5. ATP:uridine 5'-phosphotransferase, EC 2.7.1.48
   H(+) + ADP + UMP(2-) <-> uridine + ATP  (intracellular)
   Genes: CIY_10600 or CIY_31400

6. UTP:uridine 5'-phosphotransferase, EC 2.7.1.48
   2 H(+) + UDP + UMP(2-) <-> UTP (3-) + uridine  (intracellular)
   Genes: CIY_10600 or CIY_31400

7. GTP:uridine 5'-phosphotransferase, EC 2.7.1.48
   H(+) + uridine + GTP <-> H(+) + GDP(2-) + UMP(2-)  (intracellular)
   Genes: CIY_10600 or CIY_31400

8. GTP:cytidine 5'-phosphotransferase, EC 2.7.1.-, 2.7.1.48
   H(+) + cytidine + GTP <-> H(+) + GDP(2-) + CMP  (intracellular)
   Genes: CIY_10600 or CIY_31400

9. ITP:uridine 5'-phosphotransferase, EC 2.7.1.48
   2 H(+) + UMP(2-) + IDP <-> uridine + ITP(3-)  (intracellular)
   Genes: CIY_10600 or CIY_31400

10. ITP:cytidine 5'-phosphotransferase, EC 2.7.1.48
   2 H(+) + CMP + IDP <-> cytidine + ITP(3-)  (intracellular)
   Genes: CIY_10600 or CIY_31400

11. ATP:cytidine 5'-phosphotransferase, EC 2.7.1.-, 2.7.1.48, 2.7.1.76
   H(+) + CMP + ADP <-> ATP + cytidine  (intracellular)
   Genes: CIY_10600 or CIY_31400

12. UTP:cytidine 5'-phosphotransferase, EC 2.7.1.48
   2 H(+) + UDP + CMP <-> UTP (3-) + cytidine  (intracellular)
   Genes: CIY_10600 or CIY_31400

13. dATP:cytidine 5'-phosphotransferase, EC 2.7.1.48
   H(+) + CMP + dADP <-> dATP + cytidine  (intracellular)
   Genes: CIY_10600 or CIY_31400

14. dGTP:cytidine 5'-phosphotransferase, EC 2.7.1.48
   2 H(+) + CMP + dGDP <-> cytidine + dGTP(3-)  (intracellular)
   Genes: CIY_10600 or CIY_31400

15. dTTP:cytidine 5'-phosphotransferase, EC 2.7.1.48
   2 H(+) + dTDP + CMP <-> cytidine + dTTP(3-)  (intracellular)
   Genes: CIY_10600 or CIY_31400

16. dCTP:cytidine 5'-phosphotransferase, EC 2.7.1.48
   2 H(+) + CMP + dCDP <-> cytidine + dCTP(3-)  (intracellular)
   Genes: CIY_10600 or CIY_31400

17. dUTP:cytidine 5'-phosphotransferase, EC 2.7.1.48
   2 H(+) + CMP + dUDP <-> cytidine + dUTP(3-)  (intracellular)
   Genes: CIY_10600 or CIY_31400

18. Cytidine-5'-monophosphate phosphohydrolase, EC 3.1.3.1, 3.1.3.2, 3.1.3.5
   H2O + CMP <-> cytidine + phosphate  (intracellular)
   Genes: CIY_16520

19. Cytidine:orthophosphate alpha-D-ribosyltransferase, EC 2.4.2.2
   cytidine + phosphate <-> alpha-D-ribose 1-phosphate(2-) + cytosine  (intracellular)
   Genes: CIY_19730

20. Cytidine ribohydrolase, EC 3.2.2.1, 3.2.2.3, 3.2.2.8
   H2O + cytidine <-> beta-D-ribose + cytosine  (intracellular)
   Genes: CIY_19730

21. dUTP:uridine 5'-phosphotransferase, EC 2.7.1.48
   2 H(+) + dUDP + UMP(2-) <-> uridine + dUTP(3-)  (intracellular)
   Genes: CIY_10600 or CIY_31400

22. dUTP nucleotidohydrolase, EC 3.6.1.19, 3.6.1.23
   H2O + dUTP(3-) <-> H(+) + diphosphate(3-) + dUMP  (intracellular)
   Genes: CIY_20020 or CIY_24480

23. dCMP aminohydrolase, EC 3.5.4.12, 3.5.4.14
   H(+) + H2O + dCMP(2-) <-> NH4(+) + dUMP  (intracellular)
   Genes: CIY_29620

24. ATP:deoxyuridine 5'-phosphotransferase, EC 2.7.1.21, 2.7.1.76
   H(+) + dUMP + ADP <-> ATP + 2'-deoxyuridine  (intracellular)
   Genes: CIY_26470

25. deoxyuridine:orthophosphate 2-deoxy-D-ribosyltransferase, EC 2.4.2.1, 2.4.2.2, 2.4.2.23, 2.4.2.4
   2'-deoxyuridine + phosphate <-> uracil + 2-deoxy-alpha-D-ribose 1-phosphate(2-)  (intracellular)
   Genes: CIY_01240

26. 5,10-Methylenetetrahydrofolate:dUMP C-methyltransferase, EC 2.1.1.45
   (6R)-5,10-methylenetetrahydrofolate + dUMP <-> dTMP + dihydrofolate(2-)  (intracellular)
   Genes: CIY_01290

27. Thymidylate 5'-phosphohydrolase, EC 3.1.3.35, 3.1.3.5
   H2O + dTMP <-> thymidine + phosphate  (intracellular)
   Genes: CIY_16520

28. ATP:thymidine 5'-phosphotransferase, EC 2.7.1.21
   H(+) + dTMP + ADP <-> ATP + thymidine  (intracellular)
   Genes: CIY_26470

29. UTP:ammonia ligase (ADP-forming), EC 6.3.4.2
   2 H(+) + CTP(3-) + ADP + phosphate <-> UTP (3-) + NH4(+) + ATP  (intracellular)
   Genes: CIY_31190

30. UTP:RNA uridylyltransferase, EC 2.7.7.48, 2.7.7.52, 2.7.7.6
   diphosphate(3-) + A 3'-phosphopolynucleotide <-> UTP (3-) + A 3'-phosphopolynucleotide  (intracellular)
   Genes: CIY_05300 or CIY_05310 or CIY_18490

31. polyribonucleotide:phosphate uridylyltransferase, EC 2.7.7.8
   UDP + A 3'-phosphopolynucleotide <-> A 3'-phosphopolynucleotide + phosphate  (intracellular)
   Genes: CIY_19860

32. CTP:RNA cytidylyltransferase (DNA-directed), EC 2.7.7.48, 2.7.7.6
   A 3'-phosphopolynucleotide + CTP(3-) <-> diphosphate(3-) + A 3'-phosphopolynucleotide  (intracellular)
   Genes: CIY_05300 or CIY_05310 or CIY_18490

33. polyribonucleotide:phosphate cytidylyltransferase, EC 2.7.7.8
   CDP + A 3'-phosphopolynucleotide <-> A 3'-phosphopolynucleotide + phosphate  (intracellular)
   Genes: CIY_19860

34. Deoxycytidine triphosphate:DNA deoxynucleotidyltransferase (DNA-directed), EC 2.7.7.7
   diphosphate(3-) + DNA <-> dCTP(3-) + DNA  (intracellular)
   Genes: CIY_20750 or CIY_21630 or CIY_25050 or CIY_29430 or CIY_30210 or CIY_30580 or CIY_33520

35. dCTP:uridine 5'-phosphotransferase, EC 2.7.1.48
   2 H(+) + dCDP + UMP(2-) <-> uridine + dCTP(3-)  (intracellular)
   Genes: CIY_10600 or CIY_31400

36. dATP:uridine 5'-phosphotransferase, EC 2.7.1.48
   H(+) + dADP + UMP(2-) <-> dATP + uridine  (intracellular)
   Genes: CIY_10600 or CIY_31400

37. dGTP:uridine 5'-phosphotransferase, EC 2.7.1.48
   2 H(+) + dGDP + UMP(2-) <-> uridine + dGTP(3-)  (intracellular)
   Genes: CIY_10600 or CIY_31400

38. dTTP:uridine 5'-phosphotransferase, EC 2.7.1.48
   2 H(+) + dTDP + UMP(2-) <-> uridine + dTTP(3-)  (intracellular)
   Genes: CIY_10600 or CIY_31400

39. deoxythymidine triphosphate:DNA deoxynucleotidyltransferase (DNA-directed), EC 2.7.7.7
   diphosphate(3-) + DNA <-> dTTP(3-) + DNA  (intracellular)
   Genes: CIY_20750 or CIY_21630 or CIY_25050 or CIY_29430 or CIY_30210 or CIY_30580 or CIY_33520

40. Uridine 5'-monophosphate phosphohydrolase, EC 3.1.3.1, 3.1.3.2, 3.1.3.25, 3.1.3.31, 3.1.3.5, 3.1.4.16
   H2O + UMP(2-) <-> uridine + phosphate  (intracellular)
   Genes: CIY_16520

41. Uridine triphosphate pyrophosphohydrolase, EC 3.1.3.31, 3.1.4.1, 3.6.1.19, 3.6.1.23, 3.6.1.8, 3.6.1.9
   H(+) + diphosphate(3-) + UMP(2-) <-> UTP (3-) + H2O  (intracellular)
   Genes: CIY_24480

42. UTP:L-glutamine amido-ligase (ADP-forming), EC 6.3.4.2
   2 H(+) + CTP(3-) + ADP + L-glutamate + phosphate <-> UTP (3-) + H2O + ATP + L-glutamine zwitterion  (intracellular)
   Genes: CIY_31190

43. hydrogen-carbonate:L-glutamine amido-ligase (ADP-forming, carbamate-phosphorylating), EC 6.3.5.5
   H2O + 2 ATP + L-glutamine zwitterion + bicarbonate <-> 2 H(+) + carbamoyl phosphate(2-) + 2 ADP + L-glutamate + phosphate  (intracellular)
   Genes: CIY_22920 or CIY_22930

44. carbamoyl-phosphate:L-aspartate carbamoyltransferase, EC 2.1.3.2
   H(+) + N-carbamoyl-L-aspartate(2-) + phosphate <-> carbamoyl phosphate(2-) + L-aspartate(1-)  (intracellular)
   Genes: CIY_08600 or CIY_08620

45. (S)-dihydroorotate:fumarate oxidoreductase, EC 1.3.98.1
   orotate + succinate(2-) <-> (S)-dihydroorotate + fumarate(2-)  (intracellular)
   Genes: CIY_00470

46. (S)-dihydroorotate amidohydrolase, EC 3.5.2.3
   H2O + (S)-dihydroorotate <-> H(+) + N-carbamoyl-L-aspartate(2-)  (intracellular)
   Genes: CIY_00500

47. (S)-dihydroorotate:quinone oxidoreductase, EC 1.3.5.2
   orotate + a quinol <-> a quinone + (S)-dihydroorotate  (intracellular)
   Genes: CIY_00470

48. (S)-dihydroorotate:NAD+ oxidoreductase, EC 1.3.1.14, 1.3.3.2, 1.3.99.11
   H(+) + NADH(2-) + orotate <-> (S)-dihydroorotate + NAD(+)  (intracellular)
   Genes: CIY_00470

49. ATP:CMP phosphotransferase, EC 2.7.4.14, 2.7.4.25, 2.7.4.3
   CDP + ADP <-> ATP + CMP  (intracellular)
   Genes: CIY_18110

50. NADPH:oxidized-thioredoxin oxidoreductase, EC 1.6.4.5, 1.8.1.9
   H(+) + thioredoxin disulfide + NADPH <-> thioredoxin + NADP(+)  (intracellular)
   Genes: CIY_02540 or CIY_12440

51. ATP:dCMP phosphotransferase, EC 2.7.4.14, 2.7.4.25, 2.7.4.-
   dCDP + ADP <-> dCMP(2-) + ATP  (intracellular)
   Genes: CIY_18110

52. 2'-Deoxycytidine 5'-monophosphate phosphohydrolase, EC 3.1.3.-, 3.1.3.5
   H2O + dCMP(2-) <-> 2'-deoxycytidine + phosphate  (intracellular)
   Genes: CIY_16520

53. dCDP nucleotidohydrolase, EC 3.6.1.12, 3.6.1.15, 3.6.1.19, 3.6.1.6, 3.6.1.9
   H2O + dCDP <-> H(+) + dCMP(2-) + phosphate  (intracellular)
   Genes: CIY_18110

54. ATP:pseudouridine 5'-phosphotransferase, EC 2.7.1.83
   H(+) + pseudouridine 5'-phosphate(2-) + ADP <-> ATP + pseudouridine  (intracellular)
   Genes: CIY_22130